One subsystem of model_tgondii_dss (BioSystemsUM/merlinv4_paper), a genome-scale metabolic model of Toxoplasma gondii ME49: 3 reactions and 3 genes.

reaction | equation | compartment | EC | gene rule | PMID
CTP + Dolichol <=> CDP + Dolichyl phosphate | CTP + Dolichol <-> Dolichyl phosphate + CDP | inside | 2.7.1.108 | TGME49_271170 | -
GDP-mannose + Dolichyl phosphate <=> GDP + Dolichyl phosphate D-mannose | GDP-mannose + Dolichyl phosphate <-> Dolichyl phosphate D-mannose + GDP | inside | 2.4.1.83 | TGME49_277970 | -
UDP-glucose + Dolichyl phosphate <=> UDP + Dolichyl beta-D-glucosyl phosphate | Dolichyl phosphate + UDP-glucose <-> UDP + Dolichyl beta-D-glucosyl phosphate | inside | 2.4.1.117 | TGME49_216540 | -

Subsystem: N-Glycan biosynthesis